AGORA2 Streptococcus sobrinus TCI 53: Histidine metabolism
Organism: Streptococcus sobrinus TCI 53
10 reactions and 11 genes.

reaction | equation | compartment | EC | gene rule | PMID
ATP phosphoribosyltransferase | ATP + 5-Phospho-alpha-D-ribose 1-diphosphate => Diphosphate + 1-(5-Phosphoribosyl)-ATP | cytosol | 2.4.2.17 | K15_RS0100310 or (unknown gene and K15_RS0100315) | -
phosphoribosyl-ATP pyrophosphatase | H2O + 1-(5-Phosphoribosyl)-ATP => H+ + Diphosphate + 1-(5-Phosphoribosyl)-AMP | cytosol | 3.6.1.31 | K15_RS0100270 and K15_RS0100265 | -
phosphoribosyl-AMP cyclohydrolase | H2O + 1-(5-Phosphoribosyl)-AMP => 1-(5-Phosphoribosyl)-5-[(5-phosphoribosylamino)methylideneamino]imidazole-4-carboxamide | cytosol | 3.5.4.19 | K15_RS0100270 and K15_RS0100265 | -
1-(5-phosphoribosyl)-5-[(5-phosphoribosylamino)methylideneamino)imidazole-4-carboxamide isomerase | 1-(5-Phosphoribosyl)-5-[(5-phosphoribosylamino)methylideneamino]imidazole-4-carboxamide <=> 5-[(5-phospho-1-deoxyribulos-1-ylamino)methylideneamino]-1-(5-phosphoribosyl)imidazole-4-carboxamide | cytosol | 5.3.1.16 | K15_RS0100280 | -
Imidazole-glycerol-3-phosphate synthase | L-glutamine + 5-[(5-phospho-1-deoxyribulos-1-ylamino)methylideneamino]-1-(5-phosphoribosyl)imidazole-4-carboxamide => 5-Amino-1-(5-Phospho-D-ribosyl)imidazole-4-carboxamide + D-erythro-1-(Imidazol-4-yl)glycerol 3-phosphate + L-glutamate + H+ | cytosol | 2.4.2.- | K15_RS0100275 and K15_RS0100285 | -
imidazoleglycerol-phosphate dehydratase | D-erythro-1-(Imidazol-4-yl)glycerol 3-phosphate => H2O + 3-(Imidazol-4-yl)-2-oxopropyl phosphate | cytosol | 4.2.1.19 | K15_RS0100290 | -
Histidinol-phosphate aminotransferase (EC 2.6.1.9) | 2-Oxoglutarate + L-Histidinol phosphate <=> L-glutamate + 3-(Imidazol-4-yl)-2-oxopropyl phosphate | cytosol | 2.6.1.9 | K15_RS0100320 and unknown gene | -
L-histidinol:NAD+ oxidoreductase | L-Histidinol + NAD+ <=> H+ + L-Histidinal + NADH | cytosol | - | K15_RS0100305 | -
L-histidinal:NAD+ oxidoreductase | H2O + L-Histidinal + NAD+ => 2 H+ + L-histidine + NADH | cytosol | - | K15_RS0100305 | -
iad[c] amidohydrolase | H2O + Indole-3-acetamide => indole-3-acetate + Ammonium | cytosol | 3.5.1.4 | K15_RS0100590 | -

Genes: K15_RS0100310, K15_RS0100315, K15_RS0100305, K15_RS0100320, K15_RS0100275, K15_RS0100285, K15_RS0100290, K15_RS0100590, K15_RS0100270, K15_RS0100265, K15_RS0100280